Caprolactam degradation in Mannheimia haemolytica USDA-ARS-USMARC-185
Subsystem of Path2Models BMID000000142633, a genome-scale metabolic model of Mannheimia haemolytica USDA-ARS-USMARC-185. It holds 1 reaction and 1 gene.
The model assigns no subsystems; reactions are grouped by the KEGG pathway of their KEGG reaction, so a group may be only a fragment of its pathway. Arrows are two-way because the pipeline did not curate directions.

reaction | equation | compartment | EC | gene rule | PMID
MNXR15422_i: epsilon-Caprolactone lactonohydrolase | H2O + hexano-6-lactone ⇌ H(+) + 6-hydroxyhexanoate | intracellular | 3.1.1.-, 3.1.1.17 | D648_290 | -